One subsystem of iETEC_1333 (pascalaldo/bigg_models_data), a genome-scale metabolic model of an organism or community that the file does not name: 248 reactions and 26 genes (part 2 of 2).
The model file names no subsystems; reactions are grouped by the subsystem or pathway that their identifiers have in BiGG, VMH, KEGG or MetaCyc, so a group may be only a fragment of its pathway.

reaction | equation | compartment | EC | gene rule | PMID
apolipoprotein N-acyltransferase (phosphatidylethanolamine, periplasm) | applipoprotein + phosphatidylethanolamine (dihexadecanoyl, n-C16:0) => 2-Acyl-sn-glycero-3-phosphoethanolamine (n-C16:0) + lipoprotein | periplasm | - | ETEC_0685 and ETEC_1710 | -
aldose reductase (acetol) | Acetol + H+ + NADH => (R)-Propane-1,2-diol + NAD+ | cytosol | - | ETEC_4214 | -
Glycerophosphodiester phosphodiesterase (Glycerophosphocholine) | sn-Glycero-3-phosphocholine + H2O => Choline + Glycerol 3-phosphate + H+ | cytosol | 3.1.4.2, 3.1.4.46 | ETEC_3695 | -
Glycerophosphodiester phosphodiesterase (Glycerophosphocholine) | sn-Glycero-3-phosphocholine + H2O => Choline + Glycerol 3-phosphate + H+ | periplasm | 3.1.4.2, 3.1.4.46 | ETEC_2372 | -
Glycerophosphodiester phosphodiesterase (Glycerophosphoserine) | Glycerophosphoserine + H2O => Glycerol 3-phosphate + H+ + L-Serine | cytosol | 3.1.4.46 | ETEC_3695 | -
Glycerophosphodiester phosphodiesterase (Glycerophosphoserine) | Glycerophosphoserine + H2O => Glycerol 3-phosphate + H+ + L-Serine | periplasm | 3.1.4.46 | ETEC_2372 | -
Glycerophosphodiester phosphodiesterase (Glycerophosphoinositol) | sn-Glycero-3-phospho-1-inositol + H2O => Glycerol 3-phosphate + H+ + myo-Inositol | cytosol | 3.1.4.44 | ETEC_3695 | -
Glycerophosphodiester phosphodiesterase (Glycerophosphoinositol) | sn-Glycero-3-phospho-1-inositol + H2O => Glycerol 3-phosphate + H+ + myo-Inositol | periplasm | 3.1.4.44 | ETEC_2372 | -
Lysophospholipase L2 (2-acylglycerophosphotidate, n-C12:0) | 2-dodecanoyl-sn-glycerol 3-phosphate + H2O => Dodecanoate (n-C12:0) + Glycerol 3-phosphate + 2 H+ | cytosol | 3.1.1.5 | ETEC_4102 | -
Lysophospholipase L2 (2-acylglycerophosphotidate, n-C14:0) | 2-tetradecanoyl-sn-glycerol 3-phosphate + H2O => Glycerol 3-phosphate + 2 H+ + tetradecanoate (n-C14:0) | cytosol | 3.1.1.5 | ETEC_4102 | -
Lysophospholipase L2 (2-acylglycerophosphotidate, n-C14:1) | 2-tetradec-7-enoyl-sn-glycerol 3-phosphate + H2O => Glycerol 3-phosphate + 2 H+ + tetradecenoate (n-C14:1) | cytosol | 3.1.1.5 | ETEC_4102 | -
Lysophospholipase L2 (2-acylglycerophosphotidate, n-C16:0) | 2-hexadecanoyl-sn-glycerol 3-phosphate + H2O => Glycerol 3-phosphate + 2 H+ + Hexadecanoate (n-C16:0) | cytosol | 3.1.1.5 | ETEC_4102 | -
Lysophospholipase L2 (2-acylglycerophosphotidate, n-C16:1) | 2-hexadec-9-enoyl-sn-glycerol 3-phosphate + H2O => Glycerol 3-phosphate + 2 H+ + Hexadecenoate (n-C16:1) | cytosol | - | ETEC_4102 | -
Lysophospholipase L2 (2-acylglycerophosphotidate, n-C18:0) | 2-octadecanoyl-sn-glycerol 3-phosphate + H2O => Glycerol 3-phosphate + 2 H+ + octadecanoate (n-C18:0) | cytosol | 3.1.1.5 | ETEC_4102 | -
Lysophospholipase L2 (2-acylglycerophosphotidate, n-C18:1) | 2-octadec-11-enoyl-sn-glycerol 3-phosphate + H2O => Glycerol 3-phosphate + 2 H+ + octadecenoate (n-C18:1) | cytosol | - | ETEC_4102 | -
Lysophospholipase L2 (2-acylglycerophosphoethanolamine, n-C12:0) | 2-Acyl-sn-glycero-3-phosphoethanolamine (n-C12:0) + H2O => Dodecanoate (n-C12:0) + sn-Glycero-3-phosphoethanolamine + H+ | cytosol | - | ETEC_4102 | -
Lysophospholipase L2 (2-acylglycerophosphoethanolamine, n-C14:0) | 2-Acyl-sn-glycero-3-phosphoethanolamine (n-C14:0) + H2O => sn-Glycero-3-phosphoethanolamine + H+ + tetradecanoate (n-C14:0) | cytosol | - | ETEC_4102 | -
Lysophospholipase L2 (2-acylglycerophosphoethanolamine, n-C14:1) | 2-Acyl-sn-glycero-3-phosphoethanolamine (n-C14:1) + H2O => sn-Glycero-3-phosphoethanolamine + H+ + tetradecenoate (n-C14:1) | cytosol | - | ETEC_4102 | -
Lysophospholipase L2 (2-acylglycerophosphoethanolamine, n-C16:0) | 2-Acyl-sn-glycero-3-phosphoethanolamine (n-C16:0) + H2O => sn-Glycero-3-phosphoethanolamine + H+ + Hexadecanoate (n-C16:0) | cytosol | 3.1.1.5 | ETEC_4102 | -
Lysophospholipase L2 (2-acylglycerophosphoethanolamine, n-C16:1) | 2-Acyl-sn-glycero-3-phosphoethanolamine (n-C16:1) + H2O => sn-Glycero-3-phosphoethanolamine + H+ + Hexadecenoate (n-C16:1) | cytosol | - | ETEC_4102 | -
Lysophospholipase L2 (2-acylglycerophosphoethanolamine, n-C18:0) | 2-Acyl-sn-glycero-3-phosphoethanolamine (n-C18:0) + H2O => sn-Glycero-3-phosphoethanolamine + H+ + octadecanoate (n-C18:0) | cytosol | 3.1.1.5 | ETEC_4102 | -
Lysophospholipase L2 (2-acylglycerophosphoethanolamine, n-C18:1) | 2-Acyl-sn-glycero-3-phosphoethanolamine (n-C18:1) + H2O => sn-Glycero-3-phosphoethanolamine + H+ + octadecenoate (n-C18:1) | cytosol | - | ETEC_4102 | -
Lysophospholipase L2 (2-acylglycerophosphoglycerol, n-C12:0) | 2-Acyl-sn-glycero-3-phosphoglycerol (n-C12:0) + H2O => Dodecanoate (n-C12:0) + Glycerophosphoglycerol + H+ | cytosol | - | ETEC_4102 | -
Lysophospholipase L2 (2-acylglycerophosphoglycerol, n-C14:0) | 2-Acyl-sn-glycero-3-phosphoglycerol (n-C14:0) + H2O => Glycerophosphoglycerol + H+ + tetradecanoate (n-C14:0) | cytosol | - | ETEC_4102 | -
Lysophospholipase L2 (2-acylglycerophosphoglycerol, n-C14:1) | 2-Acyl-sn-glycero-3-phosphoglycerol (n-C14:1) + H2O => Glycerophosphoglycerol + H+ + tetradecenoate (n-C14:1) | cytosol | - | ETEC_4102 | -
Lysophospholipase L2 (2-acylglycerophosphoglycerol, n-C16:0) | 2-Acyl-sn-glycero-3-phosphoglycerol (n-C16:0) + H2O => Glycerophosphoglycerol + H+ + Hexadecanoate (n-C16:0) | cytosol | - | ETEC_4102 | -
Lysophospholipase L2 (2-acylglycerophosphoglycerol, n-C16:1) | 2-Acyl-sn-glycero-3-phosphoglycerol (n-C16:1) + H2O => Glycerophosphoglycerol + H+ + Hexadecenoate (n-C16:1) | cytosol | - | ETEC_4102 | -
Lysophospholipase L2 (2-acylglycerophosphoglycerol, n-C18:0) | 2-Acyl-sn-glycero-3-phosphoglycerol (n-C18:0) + H2O => Glycerophosphoglycerol + H+ + octadecanoate (n-C18:0) | cytosol | - | ETEC_4102 | -
Lysophospholipase L2 (2-acylglycerophosphoglycerol, n-C18:1) | 2-Acyl-sn-glycero-3-phosphoglycerol (n-C18:1) + H2O => Glycerophosphoglycerol + H+ + octadecenoate (n-C18:1) | cytosol | - | ETEC_4102 | -
phosphatidylglycerol phosphate phosphatase (periplasm, n-C14:0) | H2O + Phosphatidylglycerophosphate (didodecanoyl, n-C12:0) => Phosphatidylglycerol (didodecanoyl, n-C12:0) + Phosphate | periplasm | 3.1.3.27 | ETEC_0471 or ETEC_1382 | -
cardiolipin synthase (periplasmic, n-C12:0) | 2 Phosphatidylglycerol (didodecanoyl, n-C12:0) <=> cardiolipin (tetradodecanoyl, n-C12:0) + Glycerol | periplasm | - | ETEC_0856 or ETEC_1351 | -
cardiolipin hydrolase (periplasm, n-C12:0) | cardiolipin (tetradodecanoyl, n-C12:0) + H2O => H+ + 1,2-didodecanoyl-sn-glycerol 3-phosphate + Phosphatidylglycerol (didodecanoyl, n-C12:0) | periplasm | - | - | -
Phosphatidate phosphatase (periplasmic, n-C12:0) | H2O + 1,2-didodecanoyl-sn-glycerol 3-phosphate => 1,2-Diacyl-sn-glycerol (didodecanoyl, n-C12:0) + Phosphate | periplasm | - | ETEC_1382 | -
Phospholipase A1 (phosphatidate, n-C12:0) (periplasm) | H2O + 1,2-didodecanoyl-sn-glycerol 3-phosphate => 2-dodecanoyl-sn-glycerol 3-phosphate + Dodecanoate (n-C12:0) | periplasm | 3.1.1.32 | ETEC_4099 | -
Phospholipase A2 (phosphatidate, n-C12:0) (periplasm) | H2O + 1,2-didodecanoyl-sn-glycerol 3-phosphate => 1-dodecanoyl-sn-glycerol 3-phosphate + Dodecanoate (n-C12:0) + H+ | periplasm | 3.1.1.4 | ETEC_4099 | -
Lysophospholipase L1 (2-acylglycerophosphotidate, n-C12:0) (periplasm) | 1-dodecanoyl-sn-glycerol 3-phosphate + H2O => Dodecanoate (n-C12:0) + Glycerol 3-phosphate + H+ | periplasm | 3.1.1.5 | ETEC_0546 | -
Phospholipase A1 (phosphatidylglycerol, n-C12:0) (periplasm) | H2O + Phosphatidylglycerol (didodecanoyl, n-C12:0) => 2-Acyl-sn-glycero-3-phosphoglycerol (n-C12:0) + Dodecanoate (n-C12:0) + H+ | periplasm | - | ETEC_4099 | -
Phospholipase A2 (phosphatidylglycerol, n-C12:0) (periplasm) | H2O + Phosphatidylglycerol (didodecanoyl, n-C12:0) => 1-Acyl-sn-glycero-3-phosphoglycerol (n-C12:0) + Dodecanoate (n-C12:0) + H+ | periplasm | - | ETEC_4099 | -
Lysophospholipase L1 (2-acylglycerophosphoglycerol, n-C12:0) (periplasm) | 1-Acyl-sn-glycero-3-phosphoglycerol (n-C12:0) + H2O => Dodecanoate (n-C12:0) + Glycerophosphoglycerol + H+ | periplasm | - | ETEC_0546 | -
Glycerophosphodiester phosphodiesterase (Glycerophosphoglycerol) | Glycerophosphoglycerol + H2O => Glycerol 3-phosphate + Glycerol + H+ | periplasm | 3.1.4.46 | ETEC_2372 | -
cardiolipin synthase (periplasmic, n-C14:0) | 2 Phosphatidylglycerol (ditetradecanoyl, n-C14:0) <=> cardiolipin (tetratetradecanoyl, n-C14:0) + Glycerol | periplasm | - | ETEC_1351 or ETEC_0856 | -
cardiolipin hydrolase (periplasm, n-C14:0) | cardiolipin (tetratetradecanoyl, n-C14:0) + H2O => H+ + 1,2-ditetradecanoyl-sn-glycerol 3-phosphate + Phosphatidylglycerol (ditetradecanoyl, n-C14:0) | periplasm | - | - | -
Phosphatidate phosphatase (periplasmic, n-C14:0) | H2O + 1,2-ditetradecanoyl-sn-glycerol 3-phosphate => 1,2-Diacyl-sn-glycerol (ditetradecanoyl, n-C14:0) + Phosphate | periplasm | - | ETEC_1382 | -
Phospholipase A1 (phosphatidate, n-C14:0) (periplasm) | H2O + 1,2-ditetradecanoyl-sn-glycerol 3-phosphate => 2-tetradecanoyl-sn-glycerol 3-phosphate + tetradecanoate (n-C14:0) | periplasm | 3.1.1.32 | ETEC_4099 | -
Phospholipase A2 (phosphatidate, n-C14:0) (periplasm) | H2O + 1,2-ditetradecanoyl-sn-glycerol 3-phosphate => 1-tetradecanoyl-sn-glycerol 3-phosphate + H+ + tetradecanoate (n-C14:0) | periplasm | 3.1.1.4 | ETEC_4099 | -
Lysophospholipase L1 (2-acylglycerophosphotidate, n-C14:0) (periplasm) | 1-tetradecanoyl-sn-glycerol 3-phosphate + H2O => Glycerol 3-phosphate + H+ + tetradecanoate (n-C14:0) | periplasm | 3.1.1.5 | ETEC_0546 | -
Phospholipase A1 (phosphatidylglycerol, n-C14:0) (periplasm) | H2O + Phosphatidylglycerol (ditetradecanoyl, n-C14:0) => 2-Acyl-sn-glycero-3-phosphoglycerol (n-C14:0) + H+ + tetradecanoate (n-C14:0) | periplasm | - | ETEC_4099 | -
Phospholipase A2 (phosphatidylglycerol, n-C14:0) (periplasm) | H2O + Phosphatidylglycerol (ditetradecanoyl, n-C14:0) => 1-Acyl-sn-glycero-3-phosphoglycerol (n-C14:0) + H+ + tetradecanoate (n-C14:0) | periplasm | - | ETEC_4099 | -
Lysophospholipase L1 (2-acylglycerophosphoglycerol, n-C14:0) (periplasm) | 1-Acyl-sn-glycero-3-phosphoglycerol (n-C14:0) + H2O => Glycerophosphoglycerol + H+ + tetradecanoate (n-C14:0) | periplasm | - | ETEC_0546 | -
cardiolipin synthase (periplasmic, n-C14:1) | 2 Phosphatidylglycerol (ditetradec-7-enoyl, n-C14:1) <=> cardiolipin (tetratetradec-7-enoyl, n-C14:1) + Glycerol | periplasm | - | ETEC_0856 or ETEC_1351 | -
cardiolipin hydrolase (periplasm, n-C14:1) | cardiolipin (tetratetradec-7-enoyl, n-C14:1) + H2O => H+ + 1,2-ditetradec-7-enoyl-sn-glycerol 3-phosphate + Phosphatidylglycerol (ditetradec-7-enoyl, n-C14:1) | periplasm | - | - | -
Phosphatidate phosphatase (periplasmic, n-C14:1) | H2O + 1,2-ditetradec-7-enoyl-sn-glycerol 3-phosphate => 1,2-Diacyl-sn-glycerol (ditetradec-7-enoyl, n-C14:1) + Phosphate | periplasm | - | ETEC_1382 | -
Phospholipase A1 (phosphatidate, n-C14:1) (periplasm) | H2O + 1,2-ditetradec-7-enoyl-sn-glycerol 3-phosphate => 2-tetradec-7-enoyl-sn-glycerol 3-phosphate + tetradecenoate (n-C14:1) | periplasm | 3.1.1.32 | ETEC_4099 | -
Phospholipase A2 (phosphatidate, n-C14:1) (periplasm) | H2O + 1,2-ditetradec-7-enoyl-sn-glycerol 3-phosphate => 1-tetradec-7-enoyl-sn-glycerol 3-phosphate + H+ + tetradecenoate (n-C14:1) | periplasm | 3.1.1.4 | ETEC_4099 | -
Lysophospholipase L1 (2-acylglycerophosphotidate, n-C14:1) (periplasm) | 1-tetradec-7-enoyl-sn-glycerol 3-phosphate + H2O => Glycerol 3-phosphate + H+ + tetradecenoate (n-C14:1) | periplasm | 3.1.1.5 | ETEC_0546 | -
Phospholipase A1 (phosphatidylglycerol, n-C14:1) (periplasm) | H2O + Phosphatidylglycerol (ditetradec-7-enoyl, n-C14:1) => 2-Acyl-sn-glycero-3-phosphoglycerol (n-C14:1) + H+ + tetradecenoate (n-C14:1) | periplasm | - | ETEC_4099 | -
Phospholipase A2 (phosphatidylglycerol, n-C14:1) (periplasm) | H2O + Phosphatidylglycerol (ditetradec-7-enoyl, n-C14:1) => 1-Acyl-sn-glycero-3-phosphoglycerol (n-C14:1) + H+ + tetradecenoate (n-C14:1) | periplasm | - | ETEC_4099 | -
Lysophospholipase L1 (2-acylglycerophosphoglycerol, n-C14:1) (periplasm) | 1-Acyl-sn-glycero-3-phosphoglycerol (n-C14:1) + H2O => Glycerophosphoglycerol + H+ + tetradecenoate (n-C14:1) | periplasm | - | ETEC_0546 | -
cardiolipin synthase (periplasmic, n-C16:0) | 2 Phosphatidylglycerol (dihexadecanoyl, n-C16:0) <=> cardiolipin (tetrahexadecanoyl, n-C16:0) + Glycerol | periplasm | - | ETEC_0856 or ETEC_1351 | -
cardiolipin hydrolase (periplasm, n-C16:0) | cardiolipin (tetrahexadecanoyl, n-C16:0) + H2O => H+ + 1,2-dihexadecanoyl-sn-glycerol 3-phosphate + Phosphatidylglycerol (dihexadecanoyl, n-C16:0) | periplasm | - | - | -
Phosphatidate phosphatase (periplasmic, n-C16:0) | H2O + 1,2-dihexadecanoyl-sn-glycerol 3-phosphate => 1,2-Diacyl-sn-glycerol (dihexadecanoyl, n-C16:0) + Phosphate | periplasm | 3.1.3.4 | ETEC_1382 | -
Phospholipase A1 (phosphatidate, n-C16:0) (periplasm) | H2O + 1,2-dihexadecanoyl-sn-glycerol 3-phosphate => 2-hexadecanoyl-sn-glycerol 3-phosphate + Hexadecanoate (n-C16:0) | periplasm | 3.1.1.32 | ETEC_4099 | -
Phospholipase A2 (phosphatidate, n-C16:0) (periplasm) | H2O + 1,2-dihexadecanoyl-sn-glycerol 3-phosphate => 1-hexadecanoyl-sn-glycerol 3-phosphate + H+ + Hexadecanoate (n-C16:0) | periplasm | 3.1.1.4 | ETEC_4099 | -
Lysophospholipase L1 (2-acylglycerophosphotidate, n-C16:0) (periplasm) | 1-hexadecanoyl-sn-glycerol 3-phosphate + H2O => Glycerol 3-phosphate + H+ + Hexadecanoate (n-C16:0) | periplasm | 3.1.1.5 | ETEC_0546 | -
apolipoprotein N-acyltransferase (phosphatidylglycerol, periplasm) | applipoprotein + Phosphatidylglycerol (dihexadecanoyl, n-C16:0) => 2-Acyl-sn-glycero-3-phosphoglycerol (n-C16:0) + lipoprotein | periplasm | - | ETEC_0685 and ETEC_1710 | -
Phospholipase A1 (phosphatidylglycerol, n-C16:0) (periplasm) | H2O + Phosphatidylglycerol (dihexadecanoyl, n-C16:0) => 2-Acyl-sn-glycero-3-phosphoglycerol (n-C16:0) + H+ + Hexadecanoate (n-C16:0) | periplasm | - | ETEC_4099 | -
Phospholipase A2 (phosphatidylglycerol, n-C16:0) (periplasm) | H2O + Phosphatidylglycerol (dihexadecanoyl, n-C16:0) => 1-Acyl-sn-glycero-3-phosphoglycerol (n-C16:0) + H+ + Hexadecanoate (n-C16:0) | periplasm | - | ETEC_4099 | -
Lysophospholipase L1 (2-acylglycerophosphoglycerol, n-C16:0) (periplasm) | 1-Acyl-sn-glycero-3-phosphoglycerol (n-C16:0) + H2O => Glycerophosphoglycerol + H+ + Hexadecanoate (n-C16:0) | periplasm | - | ETEC_0546 | -
cardiolipin synthase (periplasmic, n-C16:1) | 2 Phosphatidylglycerol (dihexadec-9-enoyl, n-C16:1) <=> cardiolipin (tetrahexadec-9-enoyl, n-C16:1) + Glycerol | periplasm | - | ETEC_1351 or ETEC_0856 | -
cardiolipin hydrolase (periplasm, n-C16:1) | cardiolipin (tetrahexadec-9-enoyl, n-C16:1) + H2O => H+ + 1,2-dihexadec-9-enoyl-sn-glycerol 3-phosphate + Phosphatidylglycerol (dihexadec-9-enoyl, n-C16:1) | periplasm | - | - | -
Phosphatidate phosphatase (periplasmic, n-C16:1) | H2O + 1,2-dihexadec-9-enoyl-sn-glycerol 3-phosphate => 1,2-Diacyl-sn-glycerol (dihexadec-9-enoyl, n-C16:1) + Phosphate | periplasm | - | ETEC_1382 | -
Phospholipase A1 (phosphatidate, n-C16:1) (periplasm) | H2O + 1,2-dihexadec-9-enoyl-sn-glycerol 3-phosphate => 2-hexadec-9-enoyl-sn-glycerol 3-phosphate + Hexadecenoate (n-C16:1) | periplasm | - | ETEC_4099 | -
Phospholipase A2 (phosphatidate, n-C16:1) (periplasm) | H2O + 1,2-dihexadec-9-enoyl-sn-glycerol 3-phosphate => 1-hexadec-9-enoyl-sn-glycerol 3-phosphate + H+ + Hexadecenoate (n-C16:1) | periplasm | - | ETEC_4099 | -
Lysophospholipase L1 (2-acylglycerophosphotidate, n-C16:1) (periplasm) | 1-hexadec-9-enoyl-sn-glycerol 3-phosphate + H2O => Glycerol 3-phosphate + H+ + Hexadecenoate (n-C16:1) | periplasm | - | ETEC_0546 | -
Phospholipase A1 (phosphatidylglycerol, n-C16:1) (periplasm) | H2O + Phosphatidylglycerol (dihexadec-9-enoyl, n-C16:1) => 2-Acyl-sn-glycero-3-phosphoglycerol (n-C16:1) + H+ + Hexadecenoate (n-C16:1) | periplasm | - | ETEC_4099 | -
Phospholipase A2 (phosphatidylglycerol, n-C16:1) (periplasm) | H2O + Phosphatidylglycerol (dihexadec-9-enoyl, n-C16:1) => 1-Acyl-sn-glycero-3-phosphoglycerol (n-C16:1) + H+ + Hexadecenoate (n-C16:1) | periplasm | - | ETEC_4099 | -
Lysophospholipase L1 (2-acylglycerophosphoglycerol, n-C16:1) (periplasm) | 1-Acyl-sn-glycero-3-phosphoglycerol (n-C16:1) + H2O => Glycerophosphoglycerol + H+ + Hexadecenoate (n-C16:1) | periplasm | - | ETEC_0546 | -
cardiolipin synthase (periplasmic, n-C18:0) | 2 Phosphatidylglycerol (dioctadecanoyl, n-C18:0) <=> cardiolipin (tetraoctadecanoyl, n-C18:0) + Glycerol | periplasm | - | ETEC_0856 or ETEC_1351 | -
cardiolipin hydrolase (periplasm, n-C18:0) | cardiolipin (tetraoctadecanoyl, n-C18:0) + H2O => H+ + 1,2-dioctadecanoyl-sn-glycerol 3-phosphate + Phosphatidylglycerol (dioctadecanoyl, n-C18:0) | periplasm | - | - | -
Phosphatidate phosphatase (periplasmic, n-C18:0) | H2O + 1,2-dioctadecanoyl-sn-glycerol 3-phosphate => 1,2-Diacyl-sn-glycerol (dioctadecanoyl, n-C18:0) + Phosphate | periplasm | - | ETEC_1382 | -
Phospholipase A1 (phosphatidate, n-C18:0) (periplasm) | H2O + 1,2-dioctadecanoyl-sn-glycerol 3-phosphate => 2-octadecanoyl-sn-glycerol 3-phosphate + octadecanoate (n-C18:0) | periplasm | 3.1.1.32 | ETEC_4099 | -
Phospholipase A2 (phosphatidate, n-C18:0) (periplasm) | H2O + 1,2-dioctadecanoyl-sn-glycerol 3-phosphate => 1-octadecanoyl-sn-glycerol 3-phosphate + H+ + octadecanoate (n-C18:0) | periplasm | 3.1.1.4 | ETEC_4099 | -
Lysophospholipase L1 (2-acylglycerophosphotidate, n-C18:0) (periplasm) | 1-octadecanoyl-sn-glycerol 3-phosphate + H2O => Glycerol 3-phosphate + H+ + octadecanoate (n-C18:0) | periplasm | 3.1.1.5 | ETEC_0546 | -
Phospholipase A1 (phosphatidylglycerol, n-C18:0) (periplasm) | H2O + Phosphatidylglycerol (dioctadecanoyl, n-C18:0) => 2-Acyl-sn-glycero-3-phosphoglycerol (n-C18:0) + H+ + octadecanoate (n-C18:0) | periplasm | - | ETEC_4099 | -
Phospholipase A2 (phosphatidylglycerol, n-C18:0) (periplasm) | H2O + Phosphatidylglycerol (dioctadecanoyl, n-C18:0) => 1-Acyl-sn-glycero-3-phosphoglycerol (n-C18:0) + H+ + octadecanoate (n-C18:0) | periplasm | - | ETEC_4099 | -
Lysophospholipase L1 (2-acylglycerophosphoglycerol, n-C18:0) (periplasm) | 1-Acyl-sn-glycero-3-phosphoglycerol (n-C18:0) + H2O => Glycerophosphoglycerol + H+ + octadecanoate (n-C18:0) | periplasm | - | ETEC_0546 | -
cardiolipin synthase (periplasmic, n-C18:1) | 2 Phosphatidylglycerol (dioctadec-11-enoyl, n-C18:1) <=> cardiolipin (tetraoctadec-11-enoyl, n-C18:1) + Glycerol | periplasm | - | ETEC_0856 or ETEC_1351 | -
cardiolipin hydrolase (periplasm, n-C18:1) | cardiolipin (tetraoctadec-11-enoyl, n-C18:1) + H2O => H+ + 1,2-dioctadec-11-enoyl-sn-glycerol 3-phosphate + Phosphatidylglycerol (dioctadec-11-enoyl, n-C18:1) | periplasm | - | - | -
Phosphatidate phosphatase (periplasmic, n-C18:1) | H2O + 1,2-dioctadec-11-enoyl-sn-glycerol 3-phosphate => 1,2-Diacyl-sn-glycerol (dioctadec-11-enoyl, n-C18:1) + Phosphate | periplasm | - | ETEC_1382 | -
Phospholipase A1 (phosphatidate, n-C18:1) (periplasm) | H2O + 1,2-dioctadec-11-enoyl-sn-glycerol 3-phosphate => 2-octadec-11-enoyl-sn-glycerol 3-phosphate + octadecenoate (n-C18:1) | periplasm | - | ETEC_4099 | -
Phospholipase A2 (phosphatidate, n-C18:1) (periplasm) | H2O + 1,2-dioctadec-11-enoyl-sn-glycerol 3-phosphate => 1-octadec-11-enoyl-sn-glycerol 3-phosphate + H+ + octadecenoate (n-C18:1) | periplasm | - | ETEC_4099 | -
Lysophospholipase L1 (2-acylglycerophosphotidate, n-C18:1) (periplasm) | 1-octadec-11-enoyl-sn-glycerol 3-phosphate + H2O => Glycerol 3-phosphate + H+ + octadecenoate (n-C18:1) | periplasm | - | ETEC_0546 | -
Phospholipase A1 (phosphatidylglycerol, n-C18:1) (periplasm) | H2O + Phosphatidylglycerol (dioctadec-11-enoyl, n-C18:1) => 2-Acyl-sn-glycero-3-phosphoglycerol (n-C18:1) + H+ + octadecenoate (n-C18:1) | periplasm | - | ETEC_4099 | -
Phospholipase A2 (phosphatidylglycerol, n-C18:1) (periplasm) | H2O + Phosphatidylglycerol (dioctadec-11-enoyl, n-C18:1) => 1-Acyl-sn-glycero-3-phosphoglycerol (n-C18:1) + H+ + octadecenoate (n-C18:1) | periplasm | - | ETEC_4099 | -
Lysophospholipase L1 (2-acylglycerophosphoglycerol, n-C18:1) (periplasm) | 1-Acyl-sn-glycero-3-phosphoglycerol (n-C18:1) + H2O => Glycerophosphoglycerol + H+ + octadecenoate (n-C18:1) | periplasm | - | ETEC_0546 | -
phosphatidylglycerol phosphate phosphatase (periplasm, n-C14:0) | H2O + Phosphatidylglycerophosphate (ditetradecanoyl, n-C14:0) => Phosphatidylglycerol (ditetradecanoyl, n-C14:0) + Phosphate | periplasm | - | ETEC_0471 or ETEC_1382 | -
phosphatidylglycerol phosphate phosphatase (periplasm, n-C14:1) | H2O + Phosphatidylglycerophosphate (ditetradec-7-enoyl, n-C14:1) => Phosphatidylglycerol (ditetradec-7-enoyl, n-C14:1) + Phosphate | periplasm | - | ETEC_0471 or ETEC_1382 | -
phosphatidylglycerol phosphate phosphatase (periplasm, n-C16:0) | H2O + Phosphatidylglycerophosphate (dihexadecanoyl, n-C16:0) => Phosphatidylglycerol (dihexadecanoyl, n-C16:0) + Phosphate | periplasm | 3.1.3.27 | ETEC_0471 or ETEC_1382 | -
phosphatidylglycerol phosphate phosphatase (periplasm, n-C16:1) | H2O + Phosphatidylglycerophosphate (dihexadec-9-enoyl, n-C16:1) => Phosphatidylglycerol (dihexadec-9-enoyl, n-C16:1) + Phosphate | periplasm | 3.1.3.27 | ETEC_0471 or ETEC_1382 | -
phosphatidylglycerol phosphate phosphatase (periplasm, n-C18:0) | H2O + Phosphatidylglycerophosphate (dioctadecanoyl, n-C18:0) => Phosphatidylglycerol (dioctadecanoyl, n-C18:0) + Phosphate | periplasm | 3.1.3.27 | ETEC_0471 or ETEC_1382 | -
phosphatidylglycerol phosphate phosphatase (periplasm, n-C18:1) | H2O + Phosphatidylglycerophosphate (dioctadec-11-enoyl, n-C18:1) => Phosphatidylglycerol (dioctadec-11-enoyl, n-C18:1) + Phosphate | periplasm | 3.1.3.27 | ETEC_0471 or ETEC_1382 | -
Phospholipase A1 (phosphatidylethanolamine, n-C12:0) (periplasm) | H2O + phosphatidylethanolamine (didodecanoyl, n-C12:0) => 2-Acyl-sn-glycero-3-phosphoethanolamine (n-C12:0) + Dodecanoate (n-C12:0) + H+ | periplasm | - | ETEC_4099 | -
Phospholipase A1 (phosphatidylethanolamine, n-C14:0) (periplasm) | H2O + phosphatidylethanolamine (ditetradecanoyl, n-C14:0) => 2-Acyl-sn-glycero-3-phosphoethanolamine (n-C14:0) + H+ + tetradecanoate (n-C14:0) | periplasm | - | ETEC_4099 | -
Phospholipase A1 (phosphatidylethanolamine, n-C14:1) (periplasm) | H2O + phosphatidylethanolamine (ditetradec-7-enoyl, n-C14:1) => 2-Acyl-sn-glycero-3-phosphoethanolamine (n-C14:1) + H+ + tetradecenoate (n-C14:1) | periplasm | - | ETEC_4099 | -
Phospholipase A1 (phosphatidylethanolamine, n-C16:0) (periplasm) | H2O + phosphatidylethanolamine (dihexadecanoyl, n-C16:0) => 2-Acyl-sn-glycero-3-phosphoethanolamine (n-C16:0) + H+ + Hexadecanoate (n-C16:0) | periplasm | 3.1.1.32 | ETEC_4099 | -
Phospholipase A1 (phosphatidylethanolamine, n-C16:1) (periplasm) | H2O + phosphatidylethanolamine (dihexadec-9enoyl, n-C16:1) => 2-Acyl-sn-glycero-3-phosphoethanolamine (n-C16:1) + H+ + Hexadecenoate (n-C16:1) | periplasm | - | ETEC_4099 | -
Phospholipase A1 (phosphatidylethanolamine, n-C18:0) (periplasm) | H2O + phosphatidylethanolamine (dioctadecanoyl, n-C18:0) => 2-Acyl-sn-glycero-3-phosphoethanolamine (n-C18:0) + H+ + octadecanoate (n-C18:0) | periplasm | 3.1.1.32 | ETEC_4099 | -
Phospholipase A1 (phosphatidylethanolamine, n-C18:1) (periplasm) | H2O + phosphatidylethanolamine (dioctadec-11-enoyl, n-C18:1) => 2-Acyl-sn-glycero-3-phosphoethanolamine (n-C18:1) + H+ + octadecenoate (n-C18:1) | periplasm | - | ETEC_4099 | -
Phospholipase A2 (phosphatidylethanolamine, n-C12:0) (periplasm) | H2O + phosphatidylethanolamine (didodecanoyl, n-C12:0) => 1-Acyl-sn-glycero-3-phosphoethanolamine (n-C12:0) + Dodecanoate (n-C12:0) + H+ | periplasm | - | ETEC_4099 | -
Lysophospholipase L1 (2-acylglycerophosphoethanolamine, n-C12:0) (periplasm) | 1-Acyl-sn-glycero-3-phosphoethanolamine (n-C12:0) + H2O => Dodecanoate (n-C12:0) + sn-Glycero-3-phosphoethanolamine + H+ | periplasm | - | ETEC_0546 | -
Glycerophosphodiester phosphodiesterase (Glycerophosphoethanolamine) | sn-Glycero-3-phosphoethanolamine + H2O => Ethanolamine + Glycerol 3-phosphate + H+ | periplasm | 3.1.4.2, 3.1.4.46 | ETEC_2372 | -
Phospholipase A2 (phosphatidylethanolamine, n-C14:0) (periplasm) | H2O + phosphatidylethanolamine (ditetradecanoyl, n-C14:0) => 1-Acyl-sn-glycero-3-phosphoethanolamine (n-C14:0) + H+ + tetradecanoate (n-C14:0) | periplasm | - | ETEC_4099 | -
Lysophospholipase L1 (2-acylglycerophosphoethanolamine, n-C14:0) (periplasm) | 1-Acyl-sn-glycero-3-phosphoethanolamine (n-C14:0) + H2O => sn-Glycero-3-phosphoethanolamine + H+ + tetradecanoate (n-C14:0) | periplasm | - | ETEC_0546 | -
Phospholipase A2 (phosphatidylethanolamine, n-C14:1) (periplasm) | H2O + phosphatidylethanolamine (ditetradec-7-enoyl, n-C14:1) => 1-Acyl-sn-glycero-3-phosphoethanolamine (n-C14:1) + H+ + tetradecenoate (n-C14:1) | periplasm | - | ETEC_4099 | -
Lysophospholipase L1 (2-acylglycerophosphoethanolamine, n-C14:1) (periplasm) | 1-Acyl-sn-glycero-3-phosphoethanolamine (n-C14:1) + H2O => sn-Glycero-3-phosphoethanolamine + H+ + tetradecenoate (n-C14:1) | periplasm | - | ETEC_0546 | -
Phospholipase A2 (phosphatidylethanolamine, n-C16:0) (periplasm) | H2O + phosphatidylethanolamine (dihexadecanoyl, n-C16:0) => 1-Acyl-sn-glycero-3-phosphoethanolamine (n-C16:0) + H+ + Hexadecanoate (n-C16:0) | periplasm | - | ETEC_4099 | -
Lysophospholipase L1 (2-acylglycerophosphoethanolamine, n-C16:0) (periplasm) | 1-Acyl-sn-glycero-3-phosphoethanolamine (n-C16:0) + H2O => sn-Glycero-3-phosphoethanolamine + H+ + Hexadecanoate (n-C16:0) | periplasm | - | ETEC_0546 | -
Phospholipase A2 (phosphatidylethanolamine, n-C16:1) (periplasm) | H2O + phosphatidylethanolamine (dihexadec-9enoyl, n-C16:1) => 1-Acyl-sn-glycero-3-phosphoethanolamine (n-C16:1) + H+ + Hexadecenoate (n-C16:1) | periplasm | - | ETEC_4099 | -
Lysophospholipase L1 (2-acylglycerophosphoethanolamine, n-C16:1) (periplasm) | 1-Acyl-sn-glycero-3-phosphoethanolamine (n-C16:1) + H2O => sn-Glycero-3-phosphoethanolamine + H+ + Hexadecenoate (n-C16:1) | periplasm | - | ETEC_0546 | -
Phospholipase A2 (phosphatidylethanolamine, n-C18:0) (periplasm) | H2O + phosphatidylethanolamine (dioctadecanoyl, n-C18:0) => 1-Acyl-sn-glycero-3-phosphoethanolamine (n-C18:0) + H+ + octadecanoate (n-C18:0) | periplasm | - | ETEC_4099 | -
Lysophospholipase L1 (2-acylglycerophosphoethanolamine, n-C18:0) (periplasm) | 1-Acyl-sn-glycero-3-phosphoethanolamine (n-C18:0) + H2O => sn-Glycero-3-phosphoethanolamine + H+ + octadecanoate (n-C18:0) | periplasm | - | ETEC_0546 | -
Phospholipase A2 (phosphatidylethanolamine, n-C18:1) (periplasm) | H2O + phosphatidylethanolamine (dioctadec-11-enoyl, n-C18:1) => 1-Acyl-sn-glycero-3-phosphoethanolamine (n-C18:1) + H+ + octadecenoate (n-C18:1) | periplasm | - | ETEC_4099 | -
Lysophospholipase L1 (2-acylglycerophosphoethanolamine, n-C18:1) (periplasm) | 1-Acyl-sn-glycero-3-phosphoethanolamine (n-C18:1) + H2O => sn-Glycero-3-phosphoethanolamine + H+ + octadecenoate (n-C18:1) | periplasm | - | ETEC_0546 | -

Subsystem: Glycerophospholipid metabolism